Pathway: Biosynthesis of various plant secondary metabolites - Staphylococcus aureus subsp. aureus JH1 (MRSA/VSSA)
KEGG pathway sah00999
Organism: Staphylococcus aureus subsp. aureus JH1 (MRSA/VSSA) (Prokaryotes > Bacteria > Bacilli > Staphylococcus)
Genes are placed on KEGG's reference pathway by orthology. The organism may not use every step.
Class: Metabolism > Biosynthesis of other secondary metabolites

Reactions:
* L-Methionine => S-Adenosyl-L-methionine. Orthophosphate + Diphosphate + S-Adenosyl-L-methionine <=> ATP + L-Methionine + H2O (R00177, EC 2.5.1.6). Catalysed by S-adenosylmethionine synthetase: SaurJH1_1877.
* 3-Dehydroshikimate => 3,5-Dehydroshikimate. 3-Dehydroshikimate + NADP+ <=> 3,5-Dehydroshikimate + NADPH + H+ (R12885, EC 1.1.1.25). Catalysed by shikimate dehydrogenase: SaurJH1_1688.
